A KEGG organism pathway
Organism: Pseudomonas sp. W03 (Prokaryotes > Bacteria > other Gammaproteobacteria > Pseudomonas)
The steps and any description are KEGG's general ones. This genome's genes are matched to them by orthology.

[Reaction sequence 1]
(1) Nitrate => Nitrite. Nitrite + Acceptor + H2O <=> Nitrate + Reduced acceptor (R00798, EC 1.7.99.-). Catalysed by nitrate reductase / nitrite oxidoreductase, alpha subunit: SD196_21630; nitrate reductase / nitrite oxidoreductase, beta subunit: narH (SD196_21625); assimilatory nitrate reductase catalytic subunit: SD196_10790; nitrate reductase gamma subunit: narI (SD196_21615); nitrate reductase (cytochrome): napA (SD196_09650); nitrate reductase (cytochrome), electron transfer subunit: SD196_09645.
(2) Nitrite => Ammonia. Ammonia + 3 NAD+ + 2 H2O <=> Nitrite + 3 NADH + 3 H+ (R00787, EC 1.7.1.4). Catalysed by nitrite reductase [NAD(P)H] small subunit: nirD (SD196_10795), SD196_14895; nitrite reductase [NAD(P)H] large subunit: nirB (SD196_10800). Alternatively: Ammonia + 3 NADP+ + 2 H2O <=> Nitrite + 3 NADPH + 3 H+ (R00789, EC 1.7.1.4). Catalysed by nitrite reductase [NAD(P)H] small subunit: nirD, SD196_14895; nitrite reductase [NAD(P)H] large subunit: nirB.

[Reaction sequence 2 (genes listed for only part of it)]
(1) Nitrate => Nitrite. Reaction R00798 (SD196_21630, narH, SD196_10790, narI, napA, SD196_09645), as in step 1 of reaction sequence 1.
  Alternative to step 1: Nitrate => Nitrite. 2 Ferrocytochrome + Nitrate <=> 2 Ferricytochrome + Nitrite + H2O (R03071, EC 1.9.6.1). Catalysed by nitrate reductase (cytochrome): napA.
(2) Nitrite => Nitric oxide. Nitric oxide + H2O + Ferricytochrome c <=> Nitrite + Ferrocytochrome c + H+ (R00783, EC 1.7.2.1). Catalysed by nitrite reductase (NO-forming): nirK (SD196_27005). Alternatively: Nitric oxide + H2O + Oxidized azurin <=> Nitrite + Reduced azurin + H+ (R00785, EC 1.7.2.1). Catalysed by nitrite reductase (NO-forming): nirK.
(3) Nitric oxide => Nitrous oxide. 2 Nitric oxide + 2 Ferrocytochrome c + 2 H+ <=> Nitrous oxide + 2 Ferricytochrome c + H2O (R00294, EC 1.7.2.5). Catalysed by nitric oxide reductase subunit C: SD196_27045; nitric oxide reductase subunit B: SD196_27040.
(4) Nitrous oxide => Nitrogen. Reaction R02804. No gene is listed for this step.

[Further reactions]
  Nitrate => Nitrite. Nitrate + Hydroquinone <=> Nitrite + Quinone + H2O (R09497, EC 1.7.5.1). Catalysed by nitrate reductase / nitrite oxidoreductase, alpha subunit: SD196_21630; nitrate reductase / nitrite oxidoreductase, beta subunit: narH; nitrate reductase gamma subunit: narI.

The pathway described above: Nitrogen cycle - Pseudomonas sp. W03
KEGG pathway pswo01310
Class: Pathway map

[Modules complete in this genome]
  Assimilatory nitrate reduction, nitrate => ammonia (M00531)
